One subsystem of Path2Models BMID000000142591, a genome-scale metabolic model of Thermotoga maritima (strain ATCC 43589 / MSB8 / DSM 3109 / JCM 10099): 20 reactions and 21 genes.
The model assigns no subsystems; reactions are grouped by the KEGG pathway of their KEGG reaction, so a group may be only a fragment of its pathway. Arrows are two-way because the pipeline did not curate directions.

reaction | equation | compartment | EC | gene rule | PMID
ATP:D-fructose-6-phosphate 1-phosphotransferase | H(+) + D-fructofuranose 1,6-bisphosphate(4-) + ADP <-> ATP + beta-D-fructofuranose 6-phosphate(2-) | intracellular | 2.7.1.11 | MetaCyc_GC6P_302_MONOMER or MetaCyc_GC6P_222_MONOMER | -
D-Fructose-1,6-bisphosphate 1-phosphohydrolase | H2O + D-fructofuranose 1,6-bisphosphate(4-) <-> beta-D-fructofuranose 6-phosphate(2-) + phosphate | intracellular | 3.1.3.11 | MetaCyc_GC6P_676_MONOMER | -
O-phospho-L-serine phosphohydrolase | H2O + O-phospho-L-serine <-> L-serine + phosphate | intracellular | 3.1.3.2, 3.1.3.26, 3.1.3.3, 3.1.3.8 | - | -
L-Serine:glyoxylate aminotransferase | L-serine + glyoxylate <-> glycine + 3-hydroxypyruvate | intracellular | 2.6.1.45 | MetaCyc_GC6P_1437_MONOMER | -
5,10-Methylenetetrahydrofolate:glycine hydroxymethyltransferase | (6R)-5,10-methylenetetrahydrofolate + H2O + glycine <-> L-serine + (6S)-5,6,7,8-tetrahydrofolate | intracellular | 2.1.2.1 | MetaCyc_GC6P_746_MONOMER | -
3-Phosphoserine:2-oxoglutarate aminotransferase | 2-oxoglutarate + O-phospho-L-serine <-> 3-phospho-hydroxypyruvate + L-glutamate | intracellular | 2.6.1.52 | MetaCyc_GC6P_1437_MONOMER | -
3-Phospho-D-glycerate:NAD+ 2-oxidoreductase | H(+) + NADH(2-) + 3-phospho-hydroxypyruvate <-> 3-phospho-D-glycerate + NAD(+) | intracellular | 1.1.1.95 | MetaCyc_GC6P_340_MONOMER or MetaCyc_GC6P_1438_MONOMER | -
2-Phospho-D-glycerate 2,3-phosphomutase | 3-phospho-D-glycerate <-> 2-phospho-D-glycerate | intracellular | 5.4.2.1, 5.4.2.4 | MetaCyc_GC6P_1408_MONOMER or MetaCyc_GC6P_1823_MONOMER | -
2-phospho-D-glycerate hydro-lyase (phosphoenolpyruvate-forming) | H2O + phosphoenolpyruvate <-> 2-phospho-D-glycerate | intracellular | 4.2.1.11 | MetaCyc_GC6P_907_MONOMER | -
ATP:(R)-glycerate 2-phosphotransferase | H(+) + 2-phospho-D-glycerate + ADP <-> D-glycerate + ATP | intracellular | 2.7.1.165, 2.7.1.31 | MetaCyc_GC6P_1626_MONOMER | -
(S)-malate:NAD+ oxidoreductase | H(+) + NADH(2-) + oxaloacetate <-> NAD(+) + (S)-malate | intracellular | 1.1.1.299, 1.1.1.37, 1.1.1.38 | MetaCyc_GC6P_566_MONOMER | -
(S)-Malate:CoA ligase (ADP-forming) | CoA + ATP + (S)-malate <-> (S)-malyl-CoA + ADP + phosphate | intracellular | 6.2.1.9 | - | -
(3S)-3-carboxy-3-hydroxypropanoyl-CoA glyoxylate-lyase (acetyl-CoA-forming) | acetyl-CoA(4-) + glyoxylate <-> (S)-malyl-CoA | intracellular | 4.1.3.24 | - | -
ATP:acetate phosphotransferase | acetyl phosphate(2-) + ADP <-> acetate + ATP | intracellular | 2.7.2.1, 2.7.2.15 | MetaCyc_GC6P_287_MONOMER | -
D-fructose-1,6-bisphosphate D-glyceraldehyde-3-phosphate-lyase (glycerone-phosphate-forming) | D-fructofuranose 1,6-bisphosphate(4-) <-> D-glyceraldehyde 3-phosphate + glycerone phosphate | intracellular | 4.1.2.13 | MetaCyc_GC6P_286_MONOMER | -
ATP:glycerone phosphotransferase | H(+) + ADP + glycerone phosphate <-> ATP + glycerone | intracellular | 2.7.1.29 | - | -
acetyl-CoA:phosphate acetyltransferase | CoA + acetyl phosphate(2-) <-> acetyl-CoA(4-) + phosphate | intracellular | 2.3.1.8 | MetaCyc_GC6P_389_MONOMER | -
pyruvate:ferredoxin 2-oxidoreductase (CoA-acetylating) | H(+) + CO(2) + reduced ferredoxin + acetyl-CoA(4-) <-> CoA + oxidized ferredoxin + pyruvate | intracellular | 1.2.7.-, 1.2.7.1 | MetaCyc_GC6P_15_MONOMER or MetaCyc_GC6P_16_MONOMER or MetaCyc_GC6P_17_MONOMER or MetaCyc_GC6P_18_MONOMER | -
ATP:pyruvate,water phosphotransferase | H2O + pyruvate + ATP <-> 2 H(+) + AMP + phosphoenolpyruvate + phosphate | intracellular | 2.7.9.2 | MetaCyc_GC6P_285_MONOMER | -
(R)-2-phospho-3-sulfolactate phosphohydrolase | (2R)-2-O-phosphonato-3-sulfonatolactate(4-) + H2O <-> (R)-3-sulfolactate + phosphate | intracellular | 3.1.3.71 | MetaCyc_GC6P_824_MONOMER | -

Genes: MetaCyc_GC6P_907_MONOMER, MetaCyc_GC6P_1437_MONOMER, MetaCyc_GC6P_746_MONOMER, MetaCyc_GC6P_302_MONOMER, MetaCyc_GC6P_222_MONOMER, MetaCyc_GC6P_1626_MONOMER, MetaCyc_GC6P_287_MONOMER, MetaCyc_GC6P_286_MONOMER, MetaCyc_GC6P_1408_MONOMER, MetaCyc_GC6P_1823_MONOMER, MetaCyc_GC6P_566_MONOMER, MetaCyc_GC6P_676_MONOMER, MetaCyc_GC6P_285_MONOMER, MetaCyc_GC6P_340_MONOMER, MetaCyc_GC6P_1438_MONOMER, MetaCyc_GC6P_15_MONOMER, MetaCyc_GC6P_16_MONOMER, MetaCyc_GC6P_17_MONOMER, MetaCyc_GC6P_18_MONOMER, MetaCyc_GC6P_389_MONOMER, MetaCyc_GC6P_824_MONOMER

Subsystem: Methane metabolism